# Cardiolipin Biosynthesis CL(18:1(9Z)/20:4(5Z,8Z,11Z,14Z)/20:2(11Z,14Z)/22:5(4Z,7Z,10Z,13Z,16Z)) (SMP0654516)

Organism: Rattus norvegicus
Category: Metabolite Pathway / Metabolic

## Summary
Cardiolipin (CL) is an important component of the inner mitochondrial membrane where it constitutes about 20% of the total lipid composition. It is essential for the optimal function of numerous enzymes that are involved in mitochondrial energy metabolism (Wikipedia). Cardiolipin biosynthesis occurs mainly in the mitochondria, but there also exists an alternative synthesis route for CDP-diacylglycerol that takes place in the endoplasmic reticulum. This second route may supplement this pathway. All membrane-localized enzymes are coloured dark green in the image. First, dihydroxyacetone phosphate (or glycerone phosphate) from glycolysis is used by the cytosolic enzyme glycerol-3-phosphate dehydrogenase [NAD(+)] to synthesize sn-glycerol 3-phosphate. Second, the mitochondrial outer membrane enzyme glycerol-3-phosphate acyltransferase esterifies an acyl-group to the sn-1 position of sn-glycerol 3-phosphate to form 1-acyl-sn-glycerol 3-phosphate (lysophosphatidic acid or LPA). Third, the enzyme 1-acyl-sn-glycerol-3-phosphate acyltransferase converts LPA into phosphatidic acid (PA or 1,2-diacyl-sn-glycerol 3-phosphate) by esterifying an acyl-group to the sn-2 position of the glycerol backbone. PA is then transferred to the inner mitochondrial membrane to continue cardiolipin synthesis. Fourth, magnesium-dependent phosphatidate cytidylyltransferase catalyzes the conversion of PA into CDP-diacylglycerol. Fifth, CDP-diacylglycerol--glycerol-3-phosphate 3-phosphatidyltransferase synthesizes phosphatidylglycerophosphate (PGP). Sixth, phosphatidylglycerophosphatase and protein-tyrosine phosphatase dephosphorylates PGP to form phosphatidylglycerol (PG). Last, cardiolipin synthase catalyzes the synthesis of cardiolipin by transferring a phosphatidyl group from a second CDP-diacylglycerol to PG. It requires a divalent metal cation cofactor.

## References
PMID 15057822, PMID 22673903, PMID 15489334, PMID 15632090